Lactobacillus crispatus CTV-05 (Tjmoutinho/Lactobacillus): Thiamine metabolism
Organism: Lactobacillus crispatus
7 reactions and 5 genes.
The model file names no subsystems; reactions are grouped by the subsystem or pathway that their identifiers have in BiGG, VMH, KEGG or MetaCyc, so a group may be only a fragment of its pathway.

reaction | equation | compartment | EC | gene rule | PMID
rxn00440_c: ATP:thiamine diphosphotransferase | ATP + Thiamin <=> AMP + TPP + H+ | cytosol | 2.7.6.2 | 440496_._3_._peg_._2102 | -
rxn00438_c: ATP:thiamin-phosphate phosphotransferase | ATP + H+ + Thiamine phosphate <=> ADP + TPP | cytosol | 2.7.4.16 | 440496_._3_._peg_._1538 | -
rxn01537_c: Thiamin hydrolase | H2O + Thiamin => H+ + Toxopyrimidine + 4-Methyl-5--2-hydroxyethyl-thiazole | cytosol | 3.5.99.2 | 440496_._3_._peg_._2002 | -
rxn02484_c: ATP:4-amino-5-hydroxymethyl-2-methylpyrimidine 5-phosphotransferase | ATP + Toxopyrimidine <=> ADP + H+ + 4-Amino-5-phosphomethyl-2-methylpyrimidine | cytosol | 2.7.1.49 | 440496_._3_._peg_._1906 | -
rxn03108_c: ATP:4-amino-2-methyl-5-phosphomethylpyrimidine phosphotransferase | ATP + H+ + 4-Amino-5-phosphomethyl-2-methylpyrimidine <=> ADP + 4-Amino-2-methyl-5-diphosphomethylpyrimidine | cytosol | 2.7.4.7 | 440496_._3_._peg_._1906 | -
rxn03909_c: 1-Deoxy-D-xylulose-5-phosphate pyruvate-lyase (carboxylating) | Pyruvate + H+ + Glyceraldehyde3-phosphate => CO2 + 1-deoxy-D-xylulose5-phosphate | cytosol | 2.2.1.7 | 440496_._3_._peg_._1326 | -
rxn01538_c: ATP:thiamine phosphotransferase | ATP + Thiamin => ADP + H+ + Thiamine phosphate | cytosol | 2.7.1.89 | - | -